Pathway: Glyoxylate and dicarboxylate metabolism - Brachybacterium sp. P6-10-X1
KEGG pathway brx00630
Organism: Brachybacterium sp. P6-10-X1 (Prokaryotes > Bacteria > Actinomycetota > Brachybacterium)
The steps and any description are KEGG's general ones. This genome's genes are matched to them by orthology.
Class: Metabolism > Carbohydrate metabolism

[Glyoxylate cycle (module M00012, partly present)]
1) Acetyl-CoA + Oxaloacetate <=> Citrate. Citrate + CoA <=> Acetyl-CoA + H2O + Oxaloacetate (R00351, EC 2.3.3.1, 2.3.3.5). Catalysed by citrate synthase: BH708_19290; 2-methylcitrate synthase: BH708_00400.
2) Citrate <=> cis-Aconitate. Citrate <=> cis-Aconitate + H2O (R01325, EC 4.2.1.3). Catalysed by aconitate hydratase A / 2-methylisocitrate dehydratase: BH708_01740, BH708_16595.
3) cis-Aconitate <=> Isocitrate. Isocitrate <=> cis-Aconitate + H2O (R01900, EC 4.2.1.3). Catalysed by aconitate hydratase A / 2-methylisocitrate dehydratase: BH708_01740, BH708_16595.
4) Isocitrate => Glyoxylate. Reaction R00479. No gene is listed for this step.
5) Acetyl-CoA + Glyoxylate => (S)-Malate. Reaction R00472 or R00473 then R10612. No gene is listed for this step.
6) (S)-Malate <=> Oxaloacetate. (S)-Malate + NAD+ <=> Oxaloacetate + NADH + H+ (R00342, EC 1.1.1.37). Catalysed by malate dehydrogenase: BH708_14835.

[Further reactions]
* Acetyl-CoA => Acetoacetyl-CoA. 2 Acetyl-CoA <=> CoA + Acetoacetyl-CoA (R00238, EC 2.3.1.9). Catalysed by acetyl-CoA C-acetyltransferase: BH708_08260, BH708_12180, BH708_12810.
* Propanoyl-CoA => (S)-Methylmalonyl-CoA. ATP + Propanoyl-CoA + HCO3- <=> ADP + Orthophosphate + (S)-Methylmalonyl-CoA (R01859, EC 6.4.1.3). Catalysed by acetyl-CoA/propionyl-CoA/long-chain acyl-CoA carboxylase, biotin carboxylase, biotin carboxyl carrier protein: BH708_06795; propionyl-CoA/long-chain acyl-CoA carboxylase carboxyl transferase subunit: BH708_06775.
* 2-Phosphoglycolate => Glycolate. 2-Phosphoglycolate + H2O <=> Glycolate + Orthophosphate (R01334, EC 3.1.3.18). Catalysed by phosphoglycolate phosphatase: BH708_03270, BH708_18250.
* Glycolate + Oxygen <=> Glyoxylate + Hydrogen peroxide (R00475, EC 1.1.3.15). Catalysed by glycolate dehydrogenase FAD-linked subunit: BH708_17730.
* Hydrogen peroxide => Oxygen. 2 Hydrogen peroxide <=> Oxygen + 2 H2O (R00009, EC 1.11.1.6). Catalysed by catalase: BH708_06110, BH708_09055.
* Glyoxylate + L-Glutamate => 2-Oxoglutarate + Glycine. Glycine + 2-Oxoglutarate <=> Glyoxylate + L-Glutamate (R00372, EC 2.6.1.-). Catalysed by 2-aminoadipate transaminase: BH708_18520.
* Glyoxylate => Glycine. L-Alanine + Glyoxylate <=> Pyruvate + Glycine (R00369, EC 2.6.1.-). Catalysed by 2-aminoadipate transaminase: BH708_18520.
* Glycine => L-Serine. 5,10-Methylenetetrahydrofolate + Glycine + H2O <=> Tetrahydrofolate + L-Serine (R00945, EC 2.1.2.1). Catalysed by glycine hydroxymethyltransferase: BH708_06905.
* Glycine => Ammonia. Glycine + Tetrahydrofolate + NAD+ <=> 5,10-Methylenetetrahydrofolate + Ammonia + CO2 + NADH + H+ (R01221, EC 1.4.1.27). Catalysed by glycine cleavage system P protein (glycine dehydrogenase): BH708_00610; dihydrolipoyl dehydrogenase: BH708_03655; glycine cleavage system T protein (aminomethyltransferase): BH708_00600; glycine cleavage system H protein: BH708_00605.
* Formate <=> CO2. Formate + NAD+ <=> H+ + CO2 + NADH (R00519, EC 1.17.1.9). Catalysed by formate dehydrogenase major subunit: BH708_18585; formate dehydrogenase iron-sulfur subunit: BH708_18595.
* 2-Oxoglutarate + Glyoxylate => 2-Hydroxy-3-oxoadipate. 2-Hydroxy-3-oxoadipate + CO2 <=> 2-Oxoglutarate + Glyoxylate (R00474, EC 2.2.1.5). Catalysed by multifunctional 2-oxoglutarate metabolism enzyme: kgd (BH708_05725).
* Glycolate => Glyoxylate. Glycolate + Acceptor <=> Glyoxylate + Reduced acceptor (R00476, EC 1.1.99.14). Catalysed by glycolate dehydrogenase FAD-linked subunit: BH708_17730.
* L-Glutamate => L-Glutamine. ATP + L-Glutamate + Ammonia <=> ADP + Orthophosphate + L-Glutamine (R00253, EC 6.3.1.2). Catalysed by glutamine synthetase: BH708_03690, BH708_03735.
* D-Glycerate <=> 2-Hydroxy-3-oxopropanoate. D-Glycerate + NAD+ <=> 2-Hydroxy-3-oxopropanoate + NADH + H+ (R01745, EC 1.1.1.60). Catalysed by 2-hydroxy-3-oxopropionate reductase: BH708_01355.
* D-Glycerate <=> 2-Hydroxy-3-oxopropanoate. D-Glycerate + NADP+ <=> 2-Hydroxy-3-oxopropanoate + NADPH + H+ (R01747, EC 1.1.1.60). Catalysed by 2-hydroxy-3-oxopropionate reductase: BH708_01355.
* D-Glycerate => 2-Phospho-D-glycerate. D-Glycerate + ATP <=> 2-Phospho-D-glycerate + ADP (R08572, EC 2.7.1.165). Catalysed by glycerate 2-kinase: BH708_06315.
* Acetate => Acetyl-CoA. ATP + Acetate + CoA <=> AMP + Diphosphate + Acetyl-CoA (R00235, EC 6.2.1.1). Catalysed by acetyl-CoA synthetase: BH708_00755, BH708_09940.
* 4-Hydroxy-2-oxoglutarate <=> Pyruvate + Glyoxylate (R00470, EC 4.1.3.42). Catalysed by 2-dehydro-3-deoxyphosphogluconate aldolase / (4S)-4-hydroxy-2-oxoglutarate aldolase: BH708_14125.
* N-Formylderivatives => Formate. Formamide + H2O <=> Formate + Ammonia (R00524, EC 3.5.1.49). Catalysed by formamidase: BH708_00345.
* N-Formylderivatives => Formate. 10-Formyltetrahydrofolate + H2O <=> Formate + Tetrahydrofolate (R00944, EC 3.5.1.10). Catalysed by formyltetrahydrofolate deformylase: purU (BH708_02250).

[Compounds on the reference map, across all species]
Oxygen; CO2; Ammonia; Pyruvate; Acetyl-CoA; L-Glutamate; 2-Oxoglutarate; Hydrogen peroxide; Acetate; Oxaloacetate; Glycine; Succinate; Glyoxylate; L-Aspartate; Formate; L-Glutamine; L-Serine; Succinyl-CoA; Propanoyl-CoA; Glycerone phosphate; Butanoyl-CoA; (S)-Malate; Citrate; Glycolate; Hydroxypyruvate; 3-Phospho-D-glycerate; Oxalate; D-Glycerate; Glycolaldehyde; Isocitrate; Oxalyl-CoA; Acetoacetyl-CoA; cis-Aconitate; meso-Tartaric acid; 2-Phospho-D-glycerate; (S)-Methylmalonyl-CoA; Formyl-CoA; Crotonoyl-CoA; Pentanoyl-CoA; (R,R)-Tartaric acid; Dihydroxyfumarate; 2-Phosphoglycolate; 4-Hydroxy-2-oxoglutarate; 2-Hydroxy-3-oxopropanoate; D-Ribulose 1,5-bisphosphate; (R)-Methylmalonyl-CoA; Ethylene glycol; Mesaconate; 3-Ethylmalate; 3-Oxalomalate; 3-Propylmalate; Formyl phosphate; 2-Hydroxy-3-oxoadipate; 2-Hydroxy-3-oxosuccinate; trans-2,3-Epoxysuccinate; (R)-3-Hydroxybutanoyl-CoA; L-threo-3-Methylaspartate; L-Malyl-CoA; Iminoaspartate; L-erythro-3-Methylmalyl-CoA; 2-Methylfumaryl-CoA; N-Formylderivatives; (2S)-Ethylmalonyl-CoA; (2S)-Methylsuccinyl-CoA; D-erythro-3-Hydroxyaspartate; (2R)-Ethylmalonyl-CoA; D-Ribulose 1-phosphate

[Modules complete in this genome]
* Glycine cleavage system (M00621)

[Related pathways]
* Glycolysis / Gluconeogenesis; Citrate cycle (TCA cycle); Pentose phosphate pathway; Ascorbate and aldarate metabolism; Fatty acid degradation; Purine metabolism; Alanine, aspartate and glutamate metabolism; Glycine, serine and threonine metabolism; Cysteine and methionine metabolism; Pyruvate metabolism; Carbon fixation by Calvin cycle; Vitamin B6 metabolism; Nitrogen metabolism
